# Carbon fixation in photosynthetic organisms - Corynebacterium diphtheriae VA01
KEGG pathway cdv00710
Organism: Corynebacterium diphtheriae VA01 (Prokaryotes > Bacteria > Actinomycetota > Corynebacterium)
Projected from a reference pathway through KEGG orthologs, so not all of it need apply to this organism.
Only part of this genome's gene assignments is listed here.
Class: Metabolism > Energy metabolism

## CAM (Crassulacean acid metabolism), dark (module M00168, complete in this genome)
1. Phosphoenolpyruvate + CO2 => Oxaloacetate. Orthophosphate + Oxaloacetate <=> H2O + Phosphoenolpyruvate + CO2 (R00345, EC 4.1.1.31). Catalysed by phosphoenolpyruvate carboxylase: ppc (CDVA01_0995).
2. Oxaloacetate => (S)-Malate. (S)-Malate + NAD+ <=> Oxaloacetate + NADH + H+ (R00342, EC 1.1.1.37). Catalysed by malate dehydrogenase: mdh (CDVA01_1659).

## Reductive pentose phosphate cycle (Calvin cycle) (module M00165, partly present)
1. CO2 + D-Ribulose 1,5-bisphosphate => 3-Phospho-D-glycerate. Reaction R00024.
2. 3-Phospho-D-glycerate => 3-Phospho-D-glyceroyl phosphate. ATP + 3-Phospho-D-glycerate <=> ADP + 3-Phospho-D-glyceroyl phosphate (R01512, EC 2.7.2.3). Catalysed by phosphoglycerate kinase: pgk (CDVA01_1178).
3. 3-Phospho-D-glyceroyl phosphate => D-Glyceraldehyde 3-phosphate. D-Glyceraldehyde 3-phosphate + Orthophosphate + NAD+ <=> 3-Phospho-D-glyceroyl phosphate + NADH + H+ (R01061, EC 1.2.1.12). Catalysed by glyceraldehyde 3-phosphate dehydrogenase (phosphorylating): gapB (CDVA01_0768), gapA (CDVA01_1179).
4. D-Glyceraldehyde 3-phosphate <=> Glycerone phosphate (R01015, EC 5.3.1.1). Catalysed by triosephosphate isomerase (TIM): tpi (CDVA01_1177).
5. D-Glyceraldehyde 3-phosphate + Glycerone phosphate => D-Fructose 1,6-bisphosphate. D-Fructose 1,6-bisphosphate <=> Glycerone phosphate + D-Glyceraldehyde 3-phosphate (R01068, EC 4.1.2.13). Catalysed by fructose-bisphosphate aldolase, class II: fda (CDVA01_1913).
6. D-Fructose 1,6-bisphosphate => D-Fructose 6-phosphate. D-Fructose 1,6-bisphosphate + H2O <=> D-Fructose 6-phosphate + Orthophosphate (R00762, EC 3.1.3.11). Catalysed by fructose-1,6-bisphosphatase II: fbp (CDVA01_0812).
7. D-Fructose 6-phosphate + D-Glyceraldehyde 3-phosphate <=> D-Erythrose 4-phosphate + D-Xylulose 5-phosphate (R01067, EC 2.2.1.1). Catalysed by transketolase: tkt (CDVA01_1171).
8. D-Erythrose 4-phosphate + Glycerone phosphate => Sedoheptulose 1,7-bisphosphate. Sedoheptulose 1,7-bisphosphate <=> Glycerone phosphate + D-Erythrose 4-phosphate (R01829, EC 4.1.2.13). Catalysed by fructose-bisphosphate aldolase, class II: fda.
9. From the product of step 7: D-Erythrose 4-phosphate + D-Fructose 6-phosphate => Sedoheptulose 7-phosphate + D-Glyceraldehyde 3-phosphate. Sedoheptulose 7-phosphate + D-Glyceraldehyde 3-phosphate <=> D-Erythrose 4-phosphate + D-Fructose 6-phosphate (R08575, EC 2.2.1.2). Catalysed by transaldolase: tal (CDVA01_1172).
10. From the product of step 8: Sedoheptulose 1,7-bisphosphate => Sedoheptulose 7-phosphate. Reaction R01845.
11. Sedoheptulose 7-phosphate + D-Glyceraldehyde 3-phosphate <=> D-Ribose 5-phosphate + D-Xylulose 5-phosphate (R01641, EC 2.2.1.1). Catalysed by transketolase: tkt.
12. D-Ribose 5-phosphate <=> D-Ribulose 5-phosphate (R01056, EC 5.3.1.6). Catalysed by ribose 5-phosphate isomerase B: rpi (CDVA01_1668).
13. From the product of step 11: D-Xylulose 5-phosphate => D-Ribulose 5-phosphate. D-Ribulose 5-phosphate <=> D-Xylulose 5-phosphate (R01529, EC 5.1.3.1). Catalysed by ribulose-phosphate 3-epimerase: rpe (CDVA01_1189).
14. D-Ribulose 5-phosphate => D-Ribulose 1,5-bisphosphate. Reaction R01523.

## Modules complete in this genome
  CAM (Crassulacean acid metabolism), dark (M00168)
